One subsystem of Path2Models BMID000000141517, a genome-scale metabolic model of Francisella tularensis subsp. novicida (strain U112): 25 reactions and 18 genes.
The model assigns no subsystems; reactions are grouped by the KEGG pathway of their KEGG reaction, so a group may be only a fragment of its pathway. Arrows are two-way because the pipeline did not curate directions.

- H(+) + hydrogen peroxide + Iminoaspartate ⇌ dioxygen + L-aspartate(1-) in the intracellular. L-aspartate:oxygen oxidoreductase (EC 1.4.3.16), encoded by FTN_0694 or MetaCyc_GC4M_693_MONOMER. KEGG R00481.
- H(+) + H(+) + Iminoaspartate + NADPH ⇌ L-aspartate(1-) + NADP(+) in the intracellular. L-aspartate:NADP+ oxidoreductase (deaminating) (EC 1.4.1.21), encoded by FTN_0694. KEGG R07407.
- H(+) + H(+) + NADH(2-) + Iminoaspartate ⇌ L-aspartate(1-) + NAD(+) in the intracellular. L-aspartate:NAD+ oxidoreductase (deaminating) (EC 1.4.1.21), encoded by FTN_0694. KEGG R07410.
- H(+) + diphosphate(3-) + AMP + NAD(+) ⇌ NH4(+) + ATP + deamido-NAD(2-) in the intracellular. deamido-NAD+:ammonia ligase (AMP-forming) (EC 6.3.1.5, 6.3.5.1), encoded by FTN_1278 or MetaCyc_GC4M_1277_MONOMER. KEGG R00189.
- H(+) + nicotinate beta-D-ribonucleotide + ATP ⇌ diphosphate(3-) + deamido-NAD(2-) in the intracellular. ATP:nicotinamide-nucleotide adenylyltransferase (EC 2.7.7.1, 2.7.7.18), encoded by FTN_0483. KEGG R03005.
- H2O + ATP + deamido-NAD(2-) + L-glutamine zwitterion ⇌ H(+) + diphosphate(3-) + AMP + NAD(+) + L-glutamate in the intracellular. Deamido-NAD+:L-glutamine amido-ligase (AMP-forming) (EC 6.3.1.5, 6.3.5.1), encoded by FTN_1278 or MetaCyc_GC4M_1277_MONOMER. KEGG R00257.
- H(+) + ATP + beta-nicotinamide D-ribonucleotide ⇌ diphosphate(3-) + NAD(+) in the intracellular. ATP:nicotinamide-nucleotide adenylyltransferase (EC 2.7.7.1, 2.7.7.18), encoded by FTN_0483 or MetaCyc_GC4M_482_MONOMER. KEGG R00137.
- H(+) + NADP(+) + ADP ⇌ ATP + NAD(+) in the intracellular. ATP:NAD+ 2'-phosphotransferase (EC 2.7.1.23), encoded by FTN_1402 or FTN_0999 or MetaCyc_GC4M_1401_MONOMER. KEGG R00104.
- NADPH + NAD(+) ⇌ NADH(2-) + NADP(+) in the intracellular. NADPH:NAD+ oxidoreductase (EC 1.6.1.1, 1.6.1.2), encoded by FTN_0999 or FTN_1402 or MetaCyc_GC4M_998_MONOMER. KEGG R00112.
- 2 H(+) + 2 NADH(2-) + dioxygen + 4-(6-hydroxypyridin-3-yl)-4-oxobutanoate ⇌ 4-oxobutanoate + H2O + 2 NAD(+) + pyridine-2,5-diol in the intracellular. 6-hydroxy-3-succinoylpyridine hydrolase (EC 1.14.13.163, 3.7.1.-), no gene assigned. KEGG R09472.
- H(+) + N-formylmaleamate ⇌ dioxygen + pyridine-2,5-diol in the intracellular. 2,5-dihydroxypyridine:oxygen 5,6-oxidoreductase (EC 1.13.11.9), no gene assigned. KEGG R09125.
- H2O + NAD(+) ⇌ H(+) + nicotinamide + ADP-D-ribose in the intracellular. NAD nucleosidase, mitochondrial (EC 3.2.2.5, 3.2.2.6, 3.5.1.-), no gene assigned. KEGG R00102.
- H(+) + nicotinamide + alpha-D-ribose 1-phosphate(2-) ⇌ beta-nicotinamide D-riboside + phosphate in the intracellular. N-Ribosylnicotinamide:orthophosphate ribosyltransferase (EC 2.4.2.1), encoded by FTN_0669. KEGG R02294.
- H(+) + beta-nicotinamide D-ribonucleotide + ADP ⇌ beta-nicotinamide D-riboside + ATP in the intracellular. ATP:N-ribosylnicotinamide 5'-phosphotransferase (EC 2.7.1.22), no gene assigned. KEGG R02324.
- H2O + nicotinamide ⇌ NH4(+) + nicotinate in the intracellular. Nicotinamide amidohydrolase (EC 3.5.1.19), encoded by MetaCyc_GC4M_1689_MONOMER. KEGG R01268.
- H(+) + nicotinate + alpha-D-ribose 1-phosphate(2-) ⇌ beta-D-ribosylnicotinate + phosphate in the intracellular. Nicotinate D-ribonucleoside:orthophosphate ribosyltransferase (EC 2.4.2.1), encoded by FTN_0669. KEGG R02295.
- H(+) + nicotinate + 5-phosphoribosyl diphosphate ⇌ diphosphate(3-) + nicotinate beta-D-ribonucleotide in the intracellular. Nicotinate D-ribonucleotide:diphosphate phosphoribosyltransferase (EC 2.4.2.11), encoded by FTN_1443 or MetaCyc_GC4M_1442_MONOMER. KEGG R01724.
- 2 H(+) + 5-phosphoribosyl diphosphate + quinolinate(2-) ⇌ diphosphate(3-) + CO(2) + nicotinate beta-D-ribonucleotide in the intracellular. Nicotinate-nucleotide:pyrophosphate phosphoribosyltransferase (carboxylating) (EC 2.4.2.19), encoded by FTN_0693 or MetaCyc_GC4M_692_MONOMER. KEGG R03348.
- H2O + beta-nicotinamide D-ribonucleotide ⇌ NH4(+) + nicotinate beta-D-ribonucleotide in the intracellular. Nicotinamide-D-ribonucleotide amidohydrolase (EC 3.5.1.42), no gene assigned. KEGG R02322.
- H2O + maleamate ⇌ maleate(2-) + NH4(+) in the intracellular. maleamate amidohydrolase (EC 3.5.1.107), no gene assigned. KEGG R03540.
- fumarate(2-) ⇌ maleate(2-) in the intracellular. Maleate cis-trans-isomerase (EC 5.2.1.1), no gene assigned. KEGG R01087.
- H2O + beta-nicotinamide D-ribonucleotide ⇌ H(+) + nicotinamide + D-ribose 5-phosphate in the intracellular. Nicotinamide D-ribonucleotide phosphoribohydrolase (EC 3.2.2.14), no gene assigned. KEGG R01270.
- H2O + NAD(+) ⇌ 2 H(+) + AMP + beta-nicotinamide D-ribonucleotide in the intracellular. NAD+ phosphohydrolase (EC 3.6.1.22, 3.6.1.9, 6.5.1.2), no gene assigned. KEGG R00103.
- Iminoaspartate + glycerone phosphate ⇌ 2 H2O + quinolinate(2-) + phosphate in the intracellular. glycerone phosphate:iminosuccinate alkyltransferase (cyclizing) (EC 2.5.1.72), encoded by FTN_0692 or MetaCyc_GC4M_691_MONOMER. KEGG R04292.
- H2O + N-formylmaleamate ⇌ H(+) + formate + maleamate in the intracellular. N-formylmaleamic acid amidohydrolase (EC 3.5.1.106), no gene assigned. KEGG R09126.

Subsystem: Nicotinate and nicotinamide metabolism